A KEGG organism pathway
Organism: Amycolatopsis sp. YIM 10 (Prokaryotes > Bacteria > Actinomycetota > Amycolatopsis) (part 10 of 12)
Derived from the reference map by orthology, which does not show that the pathway is active here.

[Further reactions]
3,4-Dihydroxy-9,10-secoandrosta-1,3,5(10)-triene-9,17-dione <=> 3-Hydroxy-5,9,17-trioxo-4,5:9,10-disecoandrosta-1(10),2-dien-4-oate. 3,4-Dihydroxy-9,10-secoandrosta-1,3,5(10)-triene-9,17-dione + Oxygen <=> 3-Hydroxy-5,9,17-trioxo-4,5:9,10-disecoandrosta-1(10),2-dien-4-oate (R04597, EC 1.13.11.25). Catalysed by 3,4-dihydroxy-9,10-secoandrosta-1,3,5(10)-triene-9,17-dione 4,5-dioxygenase: hsaC1 (YIM_14460), hsaC2 (YIM_36675).
3-Hydroxy-5,9,17-trioxo-4,5:9,10-disecoandrosta-1(10),2-dien-4-oate <=> 3-[(3aS,4S,7aS)-7a-Methyl-1,5-dioxo-octahydro-1H-inden-4-yl]propanoate. 3-Hydroxy-5,9,17-trioxo-4,5:9,10-disecoandrosta-1(10),2-dien-4-oate + H2O <=> 3-[(3aS,4S,7aS)-7a-Methyl-1,5-dioxo-octahydro-1H-inden-4-yl]propanoate + (2Z,4Z)-2-Hydroxyhexa-2,4-dienoate (R09883, EC 3.7.1.17). Catalysed by 4,5:9,10-diseco-3-hydroxy-5,9,17-trioxoandrosta-1(10),2-diene-4-oate hydrolase: hsaD1 (YIM_14455).
3-[(3aS,4S,7aS)-7a-Methyl-1,5-dioxo-octahydro-1H-inden-4-yl]propanoate <=> 3-[(3aS,4S,7aS)-7a-Methyl-1,5-dioxo-octahydro-1H-inden-4-yl]propanoyl-CoA. ATP + 3-[(3aS,4S,7aS)-7a-Methyl-1,5-dioxo-octahydro-1H-inden-4-yl]propanoate + CoA <=> AMP + Diphosphate + 3-[(3aS,4S,7aS)-7a-Methyl-1,5-dioxo-octahydro-1H-inden-4-yl]propanoyl-CoA (R10769, EC 6.2.1.41). Catalysed by HIP---CoA ligase: lcfB8 (YIM_33170).
3-Oxo-3-ureidoisobutyrate <=> Methylmalonate. 3-Oxo-3-ureidoisobutyrate + H2O <=> Methylmalonate + Urea (R10778, EC 3.5.1.95). Catalysed by ureidomalonase: aam4.
Thymine <=> Thymidine. Thymidine + Orthophosphate <=> Thymine + 2-Deoxy-D-ribose 1-phosphate (R01570, EC 2.4.2.4). Catalysed by thymidine phosphorylase: pdp (YIM_43260).
Thymidine <=> dTMP. ATP + Thymidine <=> ADP + dTMP (R01567, EC 2.7.1.21). Catalysed by thymidine kinase: tdk (YIM_24990).
dTTP <=> dTMP. dTTP + H2O <=> dTMP + Diphosphate (R11323, EC 3.6.1.-). Catalysed by nucleoside triphosphate pyrophosphatase: maf.
Thymidine <=> dTMP. dTMP + H2O <=> Thymidine + Orthophosphate (R01569, EC 3.1.3.5). Catalysed by 5'-nucleotidase: yhcR; 5'-nucleotidase: nagD; 5'/3'-nucleotidase: surE.
7,8-Diaminononanoate <=> 8-Amino-7-(carboxyamino)nonanoate. 7,8-Diaminononanoate + CO2 <=> 8-Amino-7-(carboxyamino)nonanoate (R12933, EC 6.3.3.3). Catalysed by dethiobiotin synthetase: bioD.
3-Hydroxypimeloyl-CoA <=> 3-Oxopimeloyl-CoA. 3-Hydroxypimeloyl-CoA + NAD+ <=> 3-Oxopimeloyl-CoA + NADH + H+ (R05305, EC 1.1.1.35). Catalysed by 3-hydroxyacyl-CoA dehydrogenase / enoyl-CoA hydratase / 3-hydroxybutyryl-CoA epimerase: fadJ1; 3-hydroxyacyl-CoA dehydrogenase: fadB2.
3-Oxopimeloyl-CoA <=> Glutaryl-CoA. 3-Oxopimeloyl-CoA + CoA <=> Glutaryl-CoA + Acetyl-CoA (R05586, EC 2.3.1.16). Catalysed by acetyl-CoA acyltransferase: fadA3, paaJ3, pcaF, paaJ2.
Biotin <=> Biotinyl-5'-AMP. ATP + Biotin <=> Diphosphate + Biotinyl-5'-AMP (R01074, EC 6.3.4.15). Catalysed by BirA family transcriptional regulator, biotin operon repressor / biotin---[acetyl-CoA-carboxylase] ligase: birA7 (YIM_42835).
Biotinyl-5'-AMP <=> Holo-[carboxylase]. Biotinyl-5'-AMP + Apo-[carboxylase] <=> AMP + Holo-[carboxylase] (R05145, EC 6.3.4.15). Catalysed by BirA family transcriptional regulator, biotin operon repressor / biotin---[acetyl-CoA-carboxylase] ligase: birA7.
(S)-Allantoin <=> (R)(-)-Allantoin (R03925, EC 5.1.99.3). Catalysed by allantoin racemase: YIM_04960.
(S)-Ureidoglycine <=> (S)-Ureidoglycolate. (S)-Ureidoglycine + H2O <=> (S)-Ureidoglycolate + Ammonia (R05554, EC 3.5.3.26). Catalysed by (S)-ureidoglycine aminohydrolase: YIM_33595.
Urea-1-carboxylate <=> CO2. Urea-1-carboxylate + H2O <=> 2 CO2 + 2 Ammonia (R00005, EC 3.5.1.54). Catalysed by allophanate hydrolase: atzF2 (YIM_35735).
Urea <=> HCO3-. Urea + 2 H2O <=> HCO3- + 2 Ammonia (R13420, EC 3.5.1.5). Catalysed by urease subunit alpha: ureC (YIM_03850); urease subunit beta: ureB1 (YIM_03845); urease subunit gamma: ureA (YIM_03840).
HCO3- <=> CO2. HCO3- + H+ <=> CO2 + H2O (R10092, EC 4.2.1.1). Catalysed by carbonic anhydrase: cynT1 (YIM_12450), mtcA2 (YIM_25000), cynT2 (YIM_37855); carbonic anhydrase: cah1 (YIM_39280).
Starch <=> alpha-D-Glucose. Starch + H2O <=> D-Glucose + Starch (R01790, EC 3.2.1.3). Catalysed by glucoamylase: cga1, cga3.
Maltose <=> D-Glucose. Maltose + H2O <=> 2 D-Glucose (R00028, EC 3.2.1.20). Catalysed by alpha-glucosidase: YIM_18660, malL1, malL2, YIM_43290.
S-Adenosyl-L-homocysteine <=> S-Inosyl-L-homocysteine. S-Adenosyl-L-homocysteine + H2O <=> S-Inosyl-L-homocysteine + Ammonia (R00193, EC 3.5.4.28). Catalysed by 5-methylthioadenosine/S-adenosylhomocysteine deaminase: mtaD.
4a-Hydroxytetrahydrobiopterin <=> Dihydrobiopterin. 4a-Hydroxytetrahydrobiopterin <=> Dihydrobiopterin + H2O (R04734, EC 4.2.1.96). Catalysed by 4a-hydroxytetrahydrobiopterin dehydratase: YIM_05330.
Tetrahydrobiopterin <=> 7,8-Dihydrobiopterin. Tetrahydrobiopterin + NADP+ <=> 7,8-Dihydrobiopterin + NADPH + H+ (R11765, EC 1.5.1.3). Catalysed by dihydrofolate reductase: folA2.
Naringenin 7-O-beta-D-glucoside <=> Naringin. Naringin + H2O <=> Naringenin 7-O-beta-D-glucoside + beta-L-Rhamnose (R13064, EC 3.2.1.40). Catalysed by alpha-L-rhamnosidase: YIM_06160, YIM_16225, YIM_16795, YIM_22085, YIM_22100, YIM_25395, YIM_36925.
Naringenin <=> Naringenin 7-O-beta-D-glucoside. Naringenin 7-O-beta-D-glucoside + H2O <=> Naringenin + beta-D-Glucose (R13081, EC 3.2.1.21). Catalysed by beta-glucosidase: bglB1, bglB4, bglB5, bglB6, bglX3; beta-glucosidase: bglA1, bglB2, bglB3, bglA2, bglA4, bglA5, bglA6, bglA8.
Tyramine <=> 4-Hydroxyphenylacetaldehyde. Tyramine + H2O + Oxygen <=> 4-Hydroxyphenylacetaldehyde + Ammonia + Hydrogen peroxide (R02382, EC 1.4.3.21, 1.4.3.4). Catalysed by monoamine oxidase: rebO; primary-amine oxidase: YIM_14950, YIM_16730.
L-2,4-Diaminobutanoate <=> 1,3-Diaminopropane. L-2,4-Diaminobutanoate <=> 1,3-Diaminopropane + CO2 (R07650, EC 4.1.1.86). Catalysed by L-2,4-diaminobutyrate decarboxylase: ddc4 (YIM_30775).
1,3-Diaminopropane <=> 3-Aminopropanal. 1,3-Diaminopropane + Oxygen + H2O <=> 3-Aminopropanal + Ammonia + Hydrogen peroxide (R03139, EC 1.4.3.21). Catalysed by primary-amine oxidase: YIM_14950, YIM_16730.
Ectoine <=> 5-Hydroxyectoine. Ectoine + 2-Oxoglutarate + Oxygen <=> 5-Hydroxyectoine + Succinate + CO2 (R08050, EC 1.14.11.55). Catalysed by ectoine hydroxylase: YIM_03165.
(S)-4-Hydroxymandelonitrile <=> Dhurrin. Dhurrin + H2O <=> (S)-4-Hydroxymandelonitrile + beta-D-Glucose (R10035, EC 3.2.1.21). Catalysed by beta-glucosidase: bglB1, bglB4, bglB5, bglB6, bglX3; beta-glucosidase: bglA1, bglB2, bglB3, bglA2, bglA4, bglA5, bglA6, bglA8.
Sphinganine 1-phosphate <=> Ethanolamine phosphate. Sphinganine 1-phosphate <=> Ethanolamine phosphate + Hexadecanal (R02464, EC 4.1.2.27). Catalysed by sphinganine-1-phosphate aldolase: gadA.
Sphinganine <=> Dihydroceramide. Dihydroceramide + H2O <=> Fatty acid + Sphinganine (R06518, EC 3.5.1.23). Catalysed by neutral ceramidase: YIM_27880.
Phytosphingosine <=> Phytoceramide. Phytoceramide + H2O <=> Fatty acid + Phytosphingosine (R06528, EC 3.5.1.23). Catalysed by neutral ceramidase: YIM_27880.
Galactosylceramide <=> GM4. Galactosylceramide + N-Acetylneuraminate <=> GM4 + H2O (R04018, EC 3.2.1.18). Catalysed by sialidase-1: nedA1 (YIM_15935), nedA2 (YIM_20280), nedA3 (YIM_40265).
Reduced FMN <=> FMN. Reduced FMN + NADP+ <=> FMN + NADPH + H+ (R05706, EC 1.5.1.38). Catalysed by FMN reductase: azo1, ssuE1, ssuE2.
(GalNAc)2 (GlcA)1 (S)2 <=> DWA-2. G12336 + H2O <=> DWA-2 + N-Acetylgalactosamine 4-sulfate (R07825, EC 3.2.1.35). Catalysed by hyaluronoglucosaminidase: nagJ.
D-Galacturonate <=> D-Galactaro-1,5-lactone. D-Galacturonate + NAD+ <=> D-Galactaro-1,5-lactone + NADH + H+ (R10841, EC 1.1.1.203). Catalysed by uronate dehydrogenase: YIM_14765.
dTDP-3-amino-2,3,6-trideoxy-4-keto-D-glucose <=> dTDP-3-amino-2,3,6-trideoxy-C-methyl-D-erythro-hexopyranos-4-ulose. dTDP-3-amino-2,3,6-trideoxy-4-keto-D-glucose + S-Adenosyl-L-methionine <=> dTDP-3-amino-2,3,6-trideoxy-C-methyl-D-erythro-hexopyranos-4-ulose + S-Adenosyl-L-homocysteine (R06627). Catalysed by methylation protein EvaC: ubiG1 (YIM_22810).
dTDP-3-amino-2,3,6-trideoxy-C-methyl-D-erythro-hexopyranos-4-ulose <=> dTDP-L-4-oxovancosamine (R06628, EC 5.1.3.-). Catalysed by 5-epimerase: novW, rmlC1.
Molybdoenzyme molybdenum cofactor <=> Guanylyl molybdenum cofactor. Molybdoenzyme molybdenum cofactor + GTP <=> Guanylyl molybdenum cofactor + Diphosphate (R11581, EC 2.7.7.77). Catalysed by molybdenum cofactor guanylyltransferase: mobA (YIM_27605).
Dopamine <=> 3,4-Dihydroxyphenylacetaldehyde. Dopamine + H2O + Oxygen <=> 3,4-Dihydroxyphenylacetaldehyde + Ammonia + Hydrogen peroxide (R04300, EC 1.4.3.21, 1.4.3.4). Catalysed by monoamine oxidase: rebO; primary-amine oxidase: YIM_14950, YIM_16730.
Dopamine <=> 3-Methoxytyramine. S-Adenosyl-L-methionine + Dopamine <=> S-Adenosyl-L-homocysteine + 3-Methoxytyramine (R04301, EC 2.1.1.6). Catalysed by catechol O-methyltransferase: YIM_10630.
3-Methoxytyramine <=> 3-Methoxy-4-hydroxyphenylacetaldehyde. 3-Methoxytyramine + H2O + Oxygen <=> 3-Methoxy-4-hydroxyphenylacetaldehyde + Hydrogen peroxide + Ammonia (R04890, EC 1.4.3.4). Catalysed by monoamine oxidase: rebO.
Homovanillate <=> 3,4-Dihydroxyphenylacetate. S-Adenosyl-L-methionine + 3,4-Dihydroxyphenylacetate <=> S-Adenosyl-L-homocysteine + Homovanillate (R03304, EC 2.1.1.6). Catalysed by catechol O-methyltransferase: YIM_10630.
5-Oxoproline <=> L-Glutamate. ATP + 5-Oxoproline + 2 H2O <=> ADP + Orthophosphate + L-Glutamate (R00251, EC 3.5.2.9). Catalysed by 5-oxoprolinase (ATP-hydrolysing) subunit A: YIM_45165.
Propanoate <=> Propanoyl-CoA. ATP + Propanoate + CoA <=> ADP + Orthophosphate + Propanoyl-CoA (R00920, EC 6.2.1.13). Catalysed by acetate---CoA ligase (ADP-forming): YIM_01380, YIM_23465.
Propanoate <=> Propanoyl-CoA. ATP + Propanoate + CoA <=> AMP + Diphosphate + Propanoyl-CoA (R00925, EC 6.2.1.1, 6.2.1.17). Catalysed by acetyl-CoA synthetase: acsA2, acsA4, acsA5, acsA6; propionyl-CoA synthetase: acsA3 (YIM_04585).
Propanoate <=> Propanoyl phosphate. ATP + Propanoate <=> ADP + Propanoyl phosphate (R01353, EC 2.7.2.1). Catalysed by acetate kinase: ackA1, ackA2.
D-Tagatose 6-phosphate <=> D-Tagatose 1,6-bisphosphate. D-Tagatose 6-phosphate + ATP <=> D-Tagatose 1,6-bisphosphate + ADP (R03236, EC 2.7.1.11). Catalysed by ATP-dependent phosphofructokinase / diphosphate-dependent phosphofructokinase: pfp.
myo-Inositol 4-phosphate <=> myo-Inositol. myo-Inositol 4-phosphate + H2O <=> myo-Inositol + Orthophosphate (R01186, EC 3.1.3.25). Catalysed by myo-inositol-1(or 4)-monophosphatase: impA1, suhB, impA2.
Glycerone <=> Glycerone phosphate. Phosphoenolpyruvate + Glycerone <=> Pyruvate + Glycerone phosphate (R01012, EC 2.7.1.121). Catalysed by phosphoenolpyruvate---glycerone phosphotransferase subunit DhaK: dhaK1 (YIM_06485); phosphoenolpyruvate---glycerone phosphotransferase subunit DhaL: dhaL (YIM_06490); phosphoenolpyruvate---glycerone phosphotransferase subunit DhaM: dhaM (YIM_06495).
4-Aminobutyraldehyde <=> 4-Aminobutanoate. 4-Aminobutyraldehyde + NADP+ + H2O <=> 4-Aminobutanoate + NADPH + H+ (R01986, EC 1.2.1.3). Catalysed by aldehyde dehydrogenase (NAD+): ald2, geoB1, geoB2, puuC1, geoB3, aldA4.
4-Aminobutyraldehyde <=> 4-Aminobutanoate. 4-Aminobutyraldehyde + NAD+ + H2O <=> 4-Aminobutanoate + NADH + H+ (R02549, EC 1.2.1.3). Catalysed by aldehyde dehydrogenase (NAD+): ald2, geoB1, geoB2, puuC1, geoB3, aldA4.
N-Methylputrescine <=> 1-Methylpyrrolinium. N-Methylputrescine + Oxygen + H+ <=> 1-Methylpyrrolinium + Hydrogen peroxide + Ammonia (R04027, EC 1.4.3.21). Catalysed by primary-amine oxidase: YIM_14950, YIM_16730.
Putrescine <=> 4-Aminobutyraldehyde. Putrescine + Pyruvate <=> 4-Aminobutyraldehyde + L-Alanine (R08714, EC 2.6.1.113). Catalysed by putrescine---pyruvate transaminase: bioK (YIM_23100).
5-Hydroxy-L-tryptophan <=> 5-Hydroxy-N-formylkynurenine. 5-Hydroxy-L-tryptophan + Oxygen <=> 5-Hydroxy-N-formylkynurenine (R02702, EC 1.13.11.52). Catalysed by indoleamine 2,3-dioxygenase: YIM_20245.
5-Hydroxy-N-formylkynurenine <=> 5-Hydroxykynurenine. 5-Hydroxy-N-formylkynurenine + H2O <=> 5-Hydroxykynurenine + Formate (R04911, EC 3.5.1.9). Catalysed by arylformamidase: nlhH6.
L-Noradrenaline <=> 3,4-Dihydroxymandelaldehyde. L-Noradrenaline + H2O + Oxygen <=> 3,4-Dihydroxymandelaldehyde + Ammonia + Hydrogen peroxide (R02532, EC 1.4.3.4). Catalysed by monoamine oxidase: rebO.
3,4-Dihydroxymandelaldehyde <=> L-Adrenaline. L-Adrenaline + H2O + Oxygen <=> 3,4-Dihydroxymandelaldehyde + Methylamine + Hydrogen peroxide (R02919, EC 1.4.3.4). Catalysed by monoamine oxidase: rebO.
L-Adrenaline <=> L-Metanephrine. S-Adenosyl-L-methionine + L-Adrenaline <=> S-Adenosyl-L-homocysteine + L-Metanephrine (R02920, EC 2.1.1.6). Catalysed by catechol O-methyltransferase: YIM_10630.
L-Metanephrine <=> 3-Methoxy-4-hydroxyphenylglycolaldehyde. L-Metanephrine + H2O + Oxygen <=> 3-Methoxy-4-hydroxyphenylglycolaldehyde + Hydrogen peroxide + Methylamine (R04894, EC 1.4.3.4). Catalysed by monoamine oxidase: rebO.
3,4-Dihydroxymandelaldehyde <=> 3,4-Dihydroxyphenylethyleneglycol. 3,4-Dihydroxyphenylethyleneglycol + NAD+ <=> 3,4-Dihydroxymandelaldehyde + NADH + H+ (R04880, EC 1.1.1.1). Catalysed by alcohol dehydrogenase, propanol-preferring: adh1, YIM_29540.
3,4-Dihydroxyphenylethyleneglycol <=> 3-Methoxy-4-hydroxyphenylethyleneglycol. S-Adenosyl-L-methionine + 3,4-Dihydroxyphenylethyleneglycol <=> S-Adenosyl-L-homocysteine + 3-Methoxy-4-hydroxyphenylethyleneglycol (R04881, EC 2.1.1.6). Catalysed by catechol O-methyltransferase: YIM_10630.
3,4-Dihydroxymandelate <=> 3-Methoxy-4-hydroxymandelate. S-Adenosyl-L-methionine + 3,4-Dihydroxymandelate <=> S-Adenosyl-L-homocysteine + 3-Methoxy-4-hydroxymandelate (R04887, EC 2.1.1.6). Catalysed by catechol O-methyltransferase: YIM_10630.
L-Noradrenaline <=> L-Normetanephrine. S-Adenosyl-L-methionine + L-Noradrenaline <=> S-Adenosyl-L-homocysteine + L-Normetanephrine (R02534, EC 2.1.1.6). Catalysed by catechol O-methyltransferase: YIM_10630.
L-Normetanephrine <=> 3-Methoxy-4-hydroxyphenylglycolaldehyde. L-Normetanephrine + H2O + Oxygen <=> 3-Methoxy-4-hydroxyphenylglycolaldehyde + Ammonia + Hydrogen peroxide (R04893, EC 1.4.3.4). Catalysed by monoamine oxidase: rebO.
Creatinine <=> Creatine. Creatinine + H2O <=> Creatine (R01884, EC 3.5.2.10). Catalysed by creatinine amidohydrolase: crnA1 (YIM_08805), crnA2 (YIM_17525), crnA3 (YIM_40085).
Creatinine <=> N-Methylhydantoin. Creatinine + H2O <=> N-Methylhydantoin + Ammonia (R02922, EC 3.5.4.21). Catalysed by cytosine/creatinine deaminase: tadA2.
N-Methylhydantoin <=> N-Carbamoylsarcosine. ATP + N-Methylhydantoin + 2 H2O <=> ADP + Orthophosphate + N-Carbamoylsarcosine (R03187, EC 3.5.2.14). Catalysed by N-methylhydantoinase A: apc1 (YIM_06065); N-methylhydantoinase B: apc2 (YIM_06070).
L-Glutamate 5-semialdehyde <=> L-Glutamate. L-Glutamate 5-semialdehyde + NAD+ + H2O <=> L-Glutamate + NADH + H+ (R00245, EC 1.2.1.88). Catalysed by 1-pyrroline-5-carboxylate dehydrogenase: rocA1, rocA2.
3'-Phosphoadenylyl sulfate <=> Adenylyl sulfate. 3'-Phosphoadenylyl sulfate + H2O <=> Adenylyl sulfate + Orthophosphate (R00508, EC 3.1.3.7). Catalysed by 3'(2'), 5'-bisphosphate nucleotidase: cysQ (YIM_36855); bifunctional oligoribonuclease and PAP phosphatase NrnA: nrnA (YIM_35975).
Parapyruvate <=> Pyruvate. Parapyruvate <=> 2 Pyruvate (R00008, EC 4.1.3.17). Catalysed by 4-hydroxy-4-methyl-2-oxoglutarate aldolase: proA3 (YIM_21235).
D-Galactose <=> D-Tagatose (R13545, EC 5.3.1.4). Catalysed by L-arabinose isomerase: YIM_16790.
UDP-L-arabinose <=> UDP-L-arabinofuranose (R09009, EC 5.4.99.9). Catalysed by UDP-galactopyranose mutase: glf.
Arabinan <=> L-Arabinose. Arabinan + H2O <=> Arabinan + L-Arabinose (R01762, EC 3.2.1.55). Catalysed by alpha-L-arabinofuranosidase: afuB (YIM_22655); non-reducing end alpha-L-arabinofuranosidase: abfB2 (YIM_20010).
Lactose <=> alpha-D-Glucose + D-Galactose. Lactose + H2O <=> alpha-D-Glucose + D-Galactose (R01678, EC 3.2.1.23). Catalysed by beta-galactosidase: lacZ (YIM_36950).
Raffinose <=> Sucrose. Raffinose + H2O <=> D-Galactose + Sucrose (R01103, EC 3.2.1.22). Catalysed by alpha-galactosidase: agaA1 (YIM_14815), agaA2 (YIM_15990), agaA3 (YIM_26800), agaA4 (YIM_28715), agaA5 (YIM_43295).
Melibiose <=> D-Glucose. Melibiose + H2O <=> D-Galactose + D-Glucose (R01101, EC 3.2.1.22). Catalysed by alpha-galactosidase: agaA1, agaA2, agaA3, agaA4, agaA5.
D-Gal alpha 1->6D-Gal alpha 1->6D-Glucose <=> D-Galactose. D-Gal alpha 1->6D-Gal alpha 1->6D-Glucose + H2O <=> D-Galactose + Melibiose (R05549, EC 3.2.1.22). Catalysed by alpha-galactosidase: agaA1, agaA2, agaA3, agaA4, agaA5.
Raffinose <=> Stachyose. Stachyose + H2O <=> Raffinose + D-Galactose (R03634, EC 3.2.1.22). Catalysed by alpha-galactosidase: agaA1, agaA2, agaA3, agaA4, agaA5.
sn-Glycerol 3-phosphate <=> Glycerol. sn-Glycerol 3-phosphate + H2O <=> Glycerol + Orthophosphate (R00841, EC 3.1.3.21). Catalysed by glycerol-1-phosphatase: yutF (YIM_31410).
sn-Glycerol 3-phosphate <=> Glycerone phosphate. sn-Glycerol 3-phosphate + NAD+ <=> Glycerone phosphate + NADH + H+ (R00842, EC 1.1.1.94). Catalysed by glycerol-3-phosphate dehydrogenase (NAD(P)+): gpsA (YIM_10190).
sn-Glycerol 3-phosphate <=> Glycerone phosphate. sn-Glycerol 3-phosphate + NADP+ <=> Glycerone phosphate + NADPH + H+ (R00844, EC 1.1.1.94). Catalysed by glycerol-3-phosphate dehydrogenase (NAD(P)+): gpsA.
sn-Glycerol 3-phosphate <=> Glycerol. ATP + Glycerol <=> ADP + sn-Glycerol 3-phosphate (R00847, EC 2.7.1.30). Catalysed by glycerol kinase: glpK (YIM_43035).
sn-Glycerol 3-phosphate <=> Glycerone phosphate. sn-Glycerol 3-phosphate + FAD <=> Glycerone phosphate + FADH2 (R00848, EC 1.1.5.3). Catalysed by glycerol-3-phosphate dehydrogenase: glpD1 (YIM_03960), glpD2 (YIM_43025).
Acylglycerone phosphate <=> O-Alkylglycerone phosphate. Acylglycerone phosphate + Long-chain alcohol <=> O-Alkylglycerone phosphate + Long-chain acid anion (R04311, EC 2.5.1.26). Catalysed by alkyldihydroxyacetonephosphate synthase: YIM_03970.
1,2-Diacyl-sn-glycerol <=> Phosphatidate. ATP + 1,2-Diacyl-sn-glycerol <=> ADP + Phosphatidate (R02240, EC 2.7.1.107). Catalysed by diacylglycerol kinase (ATP): dagK2 (YIM_27225).
1,2-Diacyl-sn-glycerol <=> 1,2-Diacyl-3-alpha-D-glucosyl-sn-glycerol. UDP-glucose + 1,2-Diacyl-sn-glycerol <=> UDP + 1,2-Diacyl-3-alpha-D-glucosyl-sn-glycerol (R10850, EC 2.4.1.337). Catalysed by 1,2-diacylglycerol 3-alpha-glucosyltransferase: pimA1 (YIM_01070).
N-Acetyl-D-glucosamine 6-phosphate <=> D-Glucosamine 6-phosphate. N-Acetyl-D-glucosamine 6-phosphate + H2O <=> D-Glucosamine 6-phosphate + Acetate (R02059, EC 3.5.1.25). Catalysed by N-acetylglucosamine-6-phosphate deacetylase: nagA (YIM_46790).
N-Acetyl-D-glucosamine 6-phosphate <=> N-Acetylmuramic acid 6-phosphate. (R)-Lactate + N-Acetyl-D-glucosamine 6-phosphate <=> N-Acetylmuramic acid 6-phosphate + H2O (R08555, EC 4.2.1.126). Catalysed by N-acetylmuramic acid 6-phosphate etherase: murQ (YIM_02320).
3-(Methylthio)propanoate <=> 1,2-Dihydroxy-5-(methylthio)pent-1-en-3-one. 1,2-Dihydroxy-5-(methylthio)pent-1-en-3-one + Oxygen <=> 3-(Methylthio)propanoate + Formate + CO (R07363, EC 1.13.11.53). Catalysed by 1,2-dihydroxy-3-keto-5-methylthiopentene dioxygenase: mtnD.
1-Aminocyclopropane-1-carboxylate <=> 2-Oxobutanoate. 1-Aminocyclopropane-1-carboxylate + H2O <=> 2-Oxobutanoate + Ammonia (R00997, EC 3.5.99.7). Catalysed by 1-aminocyclopropane-1-carboxylate deaminase: dcyD1 (YIM_28185), acdS (YIM_31550).
Phytic acid <=> D-myo-Inositol 1,2,4,5,6-pentakisphosphate. Phytic acid + H2O <=> D-myo-Inositol 1,2,4,5,6-pentakisphosphate + Orthophosphate (R03371, EC 3.1.3.8). Catalysed by 3-phytase: phy (YIM_12770).
Lactosylceramide <=> Globotriaosylceramide. H2O + Globotriaosylceramide <=> D-Galactose + Lactosylceramide (R05961, EC 3.2.1.22). Catalysed by alpha-galactosidase: agaA1, agaA2, agaA3, agaA4, agaA5.
Globotriaosylceramide <=> Globoside. H2O + Globoside <=> N-Acetyl-D-galactosamine + Globotriaosylceramide (R05963, EC 3.2.1.52). Catalysed by hexosaminidase: YIM_04580, exo_I, YIM_38420.
GM3 <=> GM2. GM2 + H2O <=> GM3 + N-Acetyl-D-galactosamine (R06004, EC 3.2.1.52). Catalysed by hexosaminidase: YIM_04580, exo_I, YIM_38420.
Pectate <=> 4-(4-Deoxy-alpha-D-gluc-4-enuronosyl)-D-galacturonate. Pectate <=> 4-(4-Deoxy-alpha-D-gluc-4-enuronosyl)-D-galacturonate + Pectate (R02361, EC 4.2.2.2). Catalysed by pectate lyase: pel (YIM_15815), pelA2 (YIM_34970); pectate lyase: pelA1 (YIM_16235).
CDP-diacylglycerol <=> Phosphatidylglycerophosphate. CDP-diacylglycerol + sn-Glycerol 3-phosphate <=> CMP + Phosphatidylglycerophosphate (R01801, EC 2.7.8.5). Catalysed by CDP-diacylglycerol---glycerol-3-phosphate 3-phosphatidyltransferase: pgsA3 (YIM_35760).
CDP-diacylglycerol + Phosphatidylglycerol <=> Cardiolipin. Phosphatidylglycerol + CDP-diacylglycerol <=> Cardiolipin + CMP (R02030, EC 2.7.8.41). Catalysed by cardiolipin synthase (CMP-forming): pgsA2 (YIM_27775).
D-Glucose 6-phosphate <=> D-Glucose. ATP + D-Glucose <=> ADP + D-Glucose 6-phosphate (R00299, EC 2.7.1.2). Catalysed by glucokinase: glkA1, glkA2.
D-Glucose 6-phosphate <=> D-Fructose 6-phosphate (R00771, EC 5.3.1.9). Catalysed by glucose-6-phosphate isomerase: pgi.
D-Glucose 6-phosphate <=> 1D-myo-Inositol 3-phosphate (R07324, EC 5.5.1.4). Catalysed by myo-inositol-1-phosphate synthase: YIM_44330, ino1 (YIM_47850).
D-Ornithine <=> D-Arginine. D-Arginine + H2O <=> D-Ornithine + Urea (R02458, EC 3.5.3.10). Catalysed by guanidinobutyrase / D-arginase: gbh (YIM_31105).
Lactosylceramide <=> Glucosylceramide. Lactosylceramide + H2O <=> Glucosylceramide + D-Galactose (R03355, EC 3.2.1.23). Catalysed by beta-galactosidase: lacZ.
Lactosylceramide sulfate <=> Gangliotriaosylceramide-II3 sulfate. Gangliotriaosylceramide-II3 sulfate + H2O <=> Lactosylceramide sulfate + N-Acetyl-D-galactosamine (R12963, EC 3.2.1.52). Catalysed by hexosaminidase: YIM_04580, exo_I, YIM_38420.
Glutathione <=> Cys-Gly. Glutathione + H2O <=> Cys-Gly + L-Glutamate (R00494, EC 3.4.19.13). Catalysed by gamma-glutamyltranspeptidase / glutathione hydrolase: ywrD1 (YIM_00505), ggt (YIM_17895), ywrD2 (YIM_25165).
Cys-Gly <=> Glycine + L-Cysteine. Cys-Gly + H2O <=> L-Cysteine + Glycine (R00899, EC 3.4.11.1, 3.4.11.2). Catalysed by leucyl aminopeptidase: pepA1 (YIM_12235), pepA2 (YIM_42425); aminopeptidase N: pepN3 (YIM_39045).
Glutathione <=> (5-L-Glutamyl)-L-amino acid. Glutathione + L-Amino acid <=> Cys-Gly + (5-L-Glutamyl)-L-amino acid (R01262, EC 2.3.2.2). Catalysed by gamma-glutamyltranspeptidase / glutathione hydrolase: ywrD1, ggt, ywrD2.
R-S-Glutathione <=> R-S-Cysteinylglycine. R-S-Glutathione + H2O <=> R-S-Cysteinylglycine + L-Glutamate (R03916, EC 2.3.2.2). Catalysed by gamma-glutamyltranspeptidase / glutathione hydrolase: ywrD1, ggt, ywrD2.
R-S-Cysteinylglycine <=> S-Substituted L-cysteine. R-S-Cysteinylglycine + H2O <=> S-Substituted L-cysteine + Glycine (R04951, EC 3.4.11.1, 3.4.11.2). Catalysed by leucyl aminopeptidase: pepA1, pepA2; aminopeptidase N: pepN3.
Glutathione disulfide <=> Glutathione. Hydrogen peroxide + 2 Glutathione <=> Glutathione disulfide + 2 H2O (R00274, EC 1.11.1.9). Catalysed by glutathione peroxidase: gpx2 (YIM_09470).
L-Fucose <=> L-Fuculose (R03163, EC 5.3.1.25, 5.3.1.3). Catalysed by L-fucose/D-arabinose isomerase: fucI (YIM_31820).
L-Fuculose 1-phosphate <=> Glycerone phosphate. L-Fuculose 1-phosphate <=> Glycerone phosphate + (S)-Lactaldehyde (R02262, EC 4.1.2.17). Catalysed by L-fuculose-phosphate aldolase: fucA2.
L-Fucose <=> L-Fucono-1,5-lactone. L-Fucose + NAD+ <=> L-Fucono-1,5-lactone + NADH + H+ (R08926, EC 1.1.1.122). Catalysed by D-threo-aldose 1-dehydrogenase: fdh.
L-Fucono-1,5-lactone <=> L-Fuconate. L-Fucono-1,5-lactone + H2O <=> L-Fuconate (R10689, EC 3.1.1.120). Catalysed by L-fucono-1,5-lactonase: YIM_14695.
(R)-2,3-Dihydroxypropane-1-sulfonate <=> (2R)-3-Sulfolactate. (R)-2,3-Dihydroxypropane-1-sulfonate + 2 NAD+ + H2O <=> (2R)-3-Sulfolactate + 2 NADH + 2 H+ (R09545, EC 1.1.1.308). Catalysed by sulfopropanediol 3-dehydrogenase: hpsN1 (YIM_21405), hpsN2 (YIM_21450).
Nitroalkane <=> Nitrite. Ethylnitronate + Oxygen + Reduced FMN <=> Acetaldehyde + Nitrite + FMN + H2O (R00025, EC 1.13.12.16). Catalysed by nitronate monooxygenase: YIM_38405.
Peptide <=> L-Proline. Peptide + H2O <=> L-Proline + Peptide (R00135, EC 3.4.11.5). Catalysed by proline iminopeptidase: pip2 (YIM_06145), pip3 (YIM_09260), pip5 (YIM_40620), pip6 (YIM_41775).
(R)-Malate <=> Pyruvate. (R)-Malate + NAD+ <=> Pyruvate + CO2 + NADH + H+ (R00215, EC 1.1.1.83). Catalysed by tartrate dehydrogenase/decarboxylase / D-malate dehydrogenase: dmlA (YIM_05980), YIM_16200, ttuC (YIM_40120).
4-Carboxy-4-hydroxy-2-oxoadipate <=> Oxaloacetate. 4-Carboxy-4-hydroxy-2-oxoadipate <=> Oxaloacetate + Pyruvate (R00350, EC 4.1.3.17). Catalysed by 4-hydroxy-4-methyl-2-oxoglutarate aldolase: proA3.
4-Hydroxy-2-oxoglutarate <=> Glyoxylate. 4-Hydroxy-2-oxoglutarate <=> Pyruvate + Glyoxylate (R00470, EC 4.1.3.42). Catalysed by 2-dehydro-3-deoxyphosphogluconate aldolase / (4S)-4-hydroxy-2-oxoglutarate aldolase: eda.
Nitrile <=> Ammonia. Nitrile + 2 H2O <=> Carboxylate + Ammonia (R00540, EC 3.5.5.1). Catalysed by nitrilase: YIM_14225.
L-Asparagine <=> L-Aspartate. ATP + L-Aspartate + L-Glutamine + H2O <=> AMP + Diphosphate + L-Asparagine + L-Glutamate (R00578, EC 6.3.5.4). Catalysed by asparagine synthase (glutamine-hydrolysing): asnO1 (YIM_11065), asnB1 (YIM_12320), asnB2 (YIM_21505), asnO2 (YIM_25090), asnB3 (YIM_29260), asnB4 (YIM_36385), asnB5 (YIM_40840), asnB6 (YIM_41080).
ITP <=> IMP. ITP + H2O <=> IMP + Diphosphate (R00720, EC 3.6.1.66). Catalysed by XTP/dITP diphosphohydrolase: YIM_41600.
ITP <=> IDP. ATP + IDP <=> ADP + ITP (R00722, EC 2.7.4.6). Catalysed by nucleoside-diphosphate kinase: ndkA.
Ethanol <=> Acetaldehyde. Ethanol + NADP+ <=> Acetaldehyde + NADPH + H+ (R00746, EC 1.1.1.2). Catalysed by alcohol dehydrogenase (NADP+): adhA (YIM_46020).
Ethanol <=> Acetaldehyde. Ethanol + NAD+ <=> Acetaldehyde + NADH + H+ (R00754, EC 1.1.1.1). Catalysed by alcohol dehydrogenase, propanol-preferring: adh1, YIM_29540.
D-Sorbitol <=> D-Fructose. D-Sorbitol + NAD+ <=> D-Fructose + NADH + H+ (R00875, EC 1.1.1.14). Catalysed by L-iditol 2-dehydrogenase: gutB1, gutB2, gutB4.
Dolichyl phosphate D-mannose <=> GDP-mannose + Dolichyl phosphate. GDP-mannose + Dolichyl phosphate <=> GDP + Dolichyl phosphate D-mannose (R01009, EC 2.4.1.83). Catalysed by dolichol-phosphate mannosyltransferase: YIM_25005.
D-Ribose <=> D-Ribose 5-phosphate. ATP + D-Ribose <=> ADP + D-Ribose 5-phosphate (R01051, EC 2.7.1.15). Catalysed by ribokinase: rbsK1 (YIM_20705), rbsK3 (YIM_48065).
ADP-ribose <=> D-Ribose 5-phosphate. ADP-ribose + H2O <=> AMP + D-Ribose 5-phosphate (R01054, EC 3.6.1.13, 3.6.1.-). Catalysed by ADP-ribose diphosphatase: nudF4 (YIM_32125).
Butanal <=> Butanoyl-CoA. Butanal + CoA + NAD+ <=> Butanoyl-CoA + NADH + H+ (R01172, EC 1.2.1.10). Catalysed by acetaldehyde dehydrogenase: mhpF.
O-Acetyl-L-homoserine <=> L-Homocysteine. O-Acetyl-L-homoserine + Hydrogen sulfide <=> L-Homocysteine + Acetate (R01287, EC 2.5.1.49). Catalysed by O-acetylhomoserine (thiol)-lyase: mdeA1, mdeA2.
Acyl-[acyl-carrier protein] <=> trans-2,3-Dehydroacyl-[acyl-carrier protein]. Acyl-[acyl-carrier protein] + NADP+ <=> trans-2,3-Dehydroacyl-[acyl-carrier protein] + NADPH + H+ (R01404, EC 1.3.1.104). Catalysed by enoyl-[acyl-carrier protein] reductase III: fabL.
5-Methylcytosine <=> Thymine. 5-Methylcytosine + H2O <=> Thymine + Ammonia (R01411, EC 3.5.4.1). Catalysed by cytosine/creatinine deaminase: tadA2.
1,4-beta-D-Xylan <=> D-Xylose. D-Xylose + 1,4-beta-D-Xylan <=> 1,4-beta-D-Xylan + H2O (R01433, EC 3.2.1.37). Catalysed by xylan 1,4-beta-xylosidase: xynB3 (YIM_36920).
D-Xylose <=> D-Xylulose (R01432, EC 5.3.1.5). Catalysed by xylose isomerase: xylA2.
Cob(I)alamin <=> Cobamide coenzyme. ATP + Cob(I)alamin <=> Triphosphate + Cobamide coenzyme (R01492, EC 2.5.1.17). Catalysed by cob(I)alamin adenosyltransferase: YIM_06420; cob(I)alamin adenosyltransferase: cobO.
Deoxycytidine <=> dCMP. dCMP + H2O <=> Deoxycytidine + Orthophosphate (R01664, EC 3.1.3.5). Catalysed by 5'-nucleotidase: yhcR; 5'-nucleotidase: nagD; 5'/3'-nucleotidase: surE.
Pyridoxal <=> Pyridoxine. Pyridoxine + NADP+ <=> Pyridoxal + NADPH + H+ (R01708, EC 1.1.1.65). Catalysed by pyridoxine 4-dehydrogenase: ydbC1 (YIM_11265), ydbC3 (YIM_22990), ydbC4 (YIM_39705), ydbC5 (YIM_45430).
Pyridoxal <=> Pyridoxamine. Pyridoxamine + H2O + Oxygen <=> Pyridoxal + Ammonia + Hydrogen peroxide (R01710, EC 1.4.3.5). Catalysed by pyridoxamine 5'-phosphate oxidase: pdxH1, pdxH2.

The pathway described above: Metabolic pathways - Amycolatopsis sp. YIM 10
KEGG pathway amyy01100
